A KEGG organism pathway
Organism: Palleronia sp. THAF1 (Prokaryotes > Bacteria > Alphaproteobacteria > Palleronia)
Derived from the reference map by orthology, which does not show that the pathway is active here.

Reactions
Sulfate => Adenylyl sulfate. ATP + Sulfate <=> Diphosphate + Adenylyl sulfate (R00529, EC 2.7.7.4). Catalysed by sulfate adenylyltransferase: sat_cysC (FIU81_04425).
3'-Phosphoadenylyl sulfate => Sulfite. Thioredoxin + 3'-Phosphoadenylyl sulfate <=> Thioredoxin disulfide + Sulfite + Adenosine 3',5'-bisphosphate (R02021, EC 1.8.4.8). Catalysed by phosphoadenosine phosphosulfate reductase: cysH (FIU81_05240).
Sulfite => Hydrogen sulfide. Hydrogen sulfide + 3 NADP+ + 3 H2O <=> Sulfite + 3 NADPH + 3 H+ (R00858, EC 1.8.1.2). Catalysed by sulfite reductase (NADPH) hemoprotein beta-component: sir (FIU81_05245).
Thiosulfate => Sulfate. Thiosulfate + 5 H2O + 8 Ferricytochrome c <=> 2 Sulfate + 8 Ferrocytochrome c + 10 H+ (R10151). Catalysed by L-cysteine S-thiosulfotransferase: soxA (FIU81_10290); L-cysteine S-thiosulfotransferase: FIU81_10305; S-sulfosulfanyl-L-cysteine sulfohydrolase: cpdB (FIU81_10285); sulfane dehydrogenase subunit SoxC: FIU81_10280; sulfur-oxidizing protein SoxY: FIU81_10300; sulfur-oxidizing protein SoxZ: FIU81_10295; S-disulfanyl-L-cysteine oxidoreductase SoxD: FIU81_10275.
Hydrogen sulfide => Sulfur. Hydrogen sulfide + 2 Ferricytochrome c <=> Sulfur + 2 Ferrocytochrome c + 2 H+ (R09499, EC 1.8.2.3). Catalysed by sulfide dehydrogenase [flavocytochrome c] flavoprotein chain: fccB (FIU81_10265).
Hydrogen sulfide => L-Cysteine. O-Acetyl-L-serine + Hydrogen sulfide <=> L-Cysteine + Acetate (R00897, EC 2.5.1.47). Catalysed by cysteine synthase: cysK (FIU81_10840).

The pathway described above: Sulfur cycle - Palleronia sp. THAF1
KEGG pathway maru01320
Class: Pathway map

Modules complete in this genome
Cysteine biosynthesis, serine => cysteine (M00021)
Sulfur oxidation, SOX system, thiosulfate => sulfate (M00595)
